One subsystem of reducedModel-iJO-EX_glc(e)-aerobic (zakandrewking/optSwap), a genome-scale metabolic model of Escherichia coli str. K-12 substr. MG1655: 14 reactions and 22 genes.

- 2-Demethylmenaquinol 8 + Fumarate => 2-Demethylmenaquinone 8 + Succinate in the cytosol. fumarate reductase (EC 1.3.99.1), encoded by frdD and frdC and frdB and frdA.
- ATP + CoA + Succinate <=> ADP + Phosphate + Succinyl-CoA in the cytosol. succinyl-CoA synthetase (ADP-forming) (EC 6.2.1.5), encoded by sucC and sucD.
- Fumarate + H2O <=> L-Malate in the cytosol. fumarase (EC 4.2.1.2), encoded by fumA or fumB or fumC.
- L-Malate + NAD+ <=> H+ + NADH + Oxaloacetate in the cytosol. malate dehydrogenase (EC 1.1.1.299, 1.1.1.37), encoded by mdh.
- Acetyl-CoA + H2O + Oxaloacetate => Citrate + CoA + H+ in the cytosol. citrate synthase (EC 2.3.3.1, 2.3.3.16, 2.3.3.3), encoded by gltA.
- Citrate => cis-Aconitate + H2O in the cytosol. aconitase (half-reaction A, Citrate hydro-lyase) (EC 4.2.1.3), encoded by acnB or acnA.
- cis-Aconitate + H2O => Isocitrate in the cytosol. aconitase (half-reaction B, Isocitrate hydro-lyase) (EC 4.2.1.3), encoded by acnB or acnA.
- Isocitrate + NADP+ => 2-Oxoglutarate + CO2 + NADPH in the cytosol. isocitrate dehydrogenase (NADP) (EC 1.1.1.42), encoded by icd.
- 2-Oxoglutarate + CoA + NAD+ => CO2 + NADH + Succinyl-CoA in the cytosol. 2-Oxogluterate dehydrogenase (EC 1.2.1.52, 1.2.4.2, 1.8.1.4), encoded by lpd and sucA and sucB.
- Citrate => Acetate + Oxaloacetate in the cytosol. Citrate lyase (EC 4.1.3.6), encoded by (citF and citE and citD) and citX.
- L-Malate + O2 <=> Hydrogen peroxide + Oxaloacetate in the cytosol. malate oxidase (EC 1.1.5.4), no gene assigned.
- L-Malate + Ubiquinone-8 => Oxaloacetate + Ubiquinol-8 in the cytosol. Malate dehydrogenase (ubiquinone 8 as acceptor), encoded by mqo.
- L-Malate + Menaquinone 8 => Menaquinol 8 + Oxaloacetate in the cytosol. Malate dehydrogenase (menaquinone 8 as acceptor), encoded by mqo.
- Fumarate + Menaquinol 8 => Menaquinone 8 + Succinate in the cytosol. fumarate reductase, encoded by frdD and frdC and frdB and frdA.

Genes: acnB, acnA, lpd, sucA, sucB, citF, citE, citD, citX, gltA, frdD, frdC, frdB, frdA, fumA, fumB, fumC, icd, mdh, mqo, sucC, sucD

Subsystem: Citric Acid Cycle